akk_GCF_023516715.1 (Zhangjyfree/fast-mic-manuscript): dimethyl sulfide biosynthesis from methionine
Organism: an organism or community that the file does not name
4 reactions and 5 genes.

- H2O + L-Methionine → NH3 + MTTL + 2-Oxobutyrate in the cytosol. L-methionine methanethiol-lyase (deaminating;2-oxobutanoate-forming) (EC 4.4.1.11), encoded by NZ_JAMGSI010000001_1_816 or NZ_JAMGSI010000002_1_504. KEGG R00654; MetaNetX MNXR101474.
- H2O + Selenomethionine ⇌ NH3 + 2-Oxobutyrate + Methaneselenol in the cytosol. Selenomethionine methanethiol-lyase (deaminating) (EC 4.4.1.1, 4.4.1.28), encoded by NZ_JAMGSI010000001_1_1051 or NZ_JAMGSI010000001_1_1125 or NZ_JAMGSI010000001_1_816 or NZ_JAMGSI010000001_1_830 or NZ_JAMGSI010000002_1_504. KEGG R04770; MetaNetX MNXR109104.
- L-Methionine ⇌ MTTL + 2-Aminobut-2-enoate in the cytosol. L-methionine methanethiol-lyase (EC 4.4.1.11), encoded by NZ_JAMGSI010000001_1_816 or NZ_JAMGSI010000002_1_504. KEGG R08635; MetaNetX MNXR112155.
- H2O + 2-Aminobut-2-enoate → NH3 + 2-Oxobutyrate in the cytosol. 2-Aminobut-2-enoate aminohydrolase (spontaneous) (EC 4.4.1.1, 4.4.1.28), encoded by NZ_JAMGSI010000001_1_1051 or NZ_JAMGSI010000001_1_1125 or NZ_JAMGSI010000001_1_816 or NZ_JAMGSI010000001_1_830 or NZ_JAMGSI010000002_1_504. KEGG R08637; MetaNetX MNXR112157.